AGORA2 Helicobacter pylori BM013A: Pyruvate metabolism
Organism: Helicobacter pylori BM013A
5 reactions and 10 genes.
Reactions are grouped by the subsystem they have in other AGORA2 strains.

1. Acetyl-CoA:carbon-dioxide ligase (ADP-forming), EC 6.4.1.2
   Acetyl-CoA + Carboxybiotin-carboxyl-carrier protein => Holocarboxylase (biotin covalent bound to Lys residue of apoC) + Malonyl-CoA  (cytoplasm)
   Genes: Helicobacter_pylori_BM013A__.RAST.CDS.899 and Helicobacter_pylori_BM013A__.RAST.CDS.506

2. acetate kinase, EC 2.7.2.1
   Acetate + ATP <=> Acetyl phosphate + ADP  (cytoplasm)
   Genes: Helicobacter_pylori_BM013A__.RAST.CDS.851

3. phosphotransacetylase, EC 2.3.1.8
   Acetyl-CoA + hydrogenphosphate <=> Acetyl phosphate + Coenzyme A  (cytoplasm)
   Genes: Helicobacter_pylori_BM013A__.RAST.CDS.852 or Helicobacter_pylori_BM013A__.RAST.CDS.853

4. alcohol dehydrogenase (glycerol), EC 1.1.1.1
   D-Glyceraldehyde + proton + Nicotinamide adenine dinucleotide - reduced <=> Glycerol + Nicotinamide adenine dinucleotide  (cytoplasm)
   Genes: Helicobacter_pylori_BM013A__.RAST.CDS.1032

5. Pyruvate-flavodoxin oxidoreductase (EC 1.2.7.-), EC 1.2.7.1
   Acetyl-CoA + Carbon dioxide + Reduced ferredoxin <=> Coenzyme A + Oxidized ferredoxin + proton + Pyruvate  (cytoplasm)
   Genes: Helicobacter_pylori_BM013A__.RAST.CDS.1037 or Helicobacter_pylori_BM013A__.RAST.CDS.1040 or Helicobacter_pylori_BM013A__.RAST.CDS.1039 or Helicobacter_pylori_BM013A__.RAST.CDS.1038

Genes: Helicobacter_pylori_BM013A__.RAST.CDS.899, Helicobacter_pylori_BM013A__.RAST.CDS.506, Helicobacter_pylori_BM013A__.RAST.CDS.851, Helicobacter_pylori_BM013A__.RAST.CDS.1032, Helicobacter_pylori_BM013A__.RAST.CDS.1037, Helicobacter_pylori_BM013A__.RAST.CDS.1040, Helicobacter_pylori_BM013A__.RAST.CDS.1039, Helicobacter_pylori_BM013A__.RAST.CDS.1038, Helicobacter_pylori_BM013A__.RAST.CDS.852, Helicobacter_pylori_BM013A__.RAST.CDS.853